One subsystem of iEcHS_1320 (pascalaldo/bigg_models_data), a genome-scale metabolic model of an organism or community that the file does not name: 9 reactions and 8 genes.
The model file names no subsystems; reactions are grouped by the subsystem or pathway that their identifiers have in BiGG, VMH, KEGG or MetaCyc, so a group may be only a fragment of its pathway.

1. Aminoacetone:oxygen oxidoreductase(deaminating)(flavin-containing), EC 1.4.3.21, 1.4.3.4, 1.4.3.6
   Aminoacetone + H2O + O2 => Hydrogen peroxide + Methylglyoxal + Ammonium  (cytosol)

2. aldose reductase (methylglyoxal), EC 1.1.1, 1.1.1.-
   H+ + Methylglyoxal + NADPH => Acetol + NADP+  (cytosol)
   Genes: EcHS_A3190 or EcHS_A0211 or EcHS_A1866 or EcHS_A3180

3. glyoxalase III, EC 4.2.1.130
   H2O + Methylglyoxal => H+ + D-Lactate  (cytosol)

4. D-Lactaldehyde:NAD+ 1-oxidoreductase, EC 1.1.1.78, 1.1.1.79
   H+ + Methylglyoxal + NADH => D-Lactaldehyde + NAD+  (cytosol)
   Genes: EcHS_A4180

5. lacaldehyde reductase (R-propane-1,2-diol forming), EC 1.1.1.77
   H+ + D-Lactaldehyde + NADH <=> (R)-Propane-1,2-diol + NAD+  (cytosol)

6. L-Lactaldehyde:NADP+ 1-oxidoreductase, EC 1.1.1.283, 1.2.1.49
   H+ + Methylglyoxal + NADPH => L-Lactaldehyde + NADP+  (cytosol)

7. lactoylglutathione lyase, EC 4.4.1.5
   Reduced glutathione + Methylglyoxal => (R)-S-Lactoylglutathione  (cytosol)
   Genes: EcHS_A1728

8. hydroxyacylglutathione hydrolase, EC 3.1.2.6
   H2O + (R)-S-Lactoylglutathione => Reduced glutathione + H+ + D-Lactate  (cytosol)
   Genes: EcHS_A0216

9. methylglyoxal synthase, EC 4.2.3.3
   Dihydroxyacetone phosphate => Methylglyoxal + Phosphate  (cytosol)
   Genes: EcHS_A1072

Subsystem: Methylglyoxal Metabolism